1261065.4 (emmamglass/bacterialvaginosis_interactions): genome-scale metabolic model of Gardnerella vaginalis JCP8070
File 1261065.4.sbml in the GitHub repository emmamglass/bacterialvaginosis_interactions.

The model has 742 reactions, 810 metabolites and 367 genes. Metabolites by compartment: cytosol 738, extracellular 72.
The model file names no subsystems; reactions are grouped by the subsystem or pathway that their identifiers have in BiGG, VMH, KEGG or MetaCyc, so a group may be only a fragment of its pathway.

Subsystems (reactions, genes):
- Reactions with no subsystem: 90, 36
- Exchange and demand reactions: 73, 0
- Transport: 66, 0
- Purine metabolism: 60, 50
- Pyrimidine metabolism: 34, 34
- Fatty acid biosynthesis: 33, 5
- Metabolism of xenobiotics by cytochrome P450: 20, 2
- Glycolysis / Gluconeogenesis: 17, 24
- Cysteine and methionine metabolism: 15, 17
- Pentose phosphate pathway: 14, 20
- One carbon pool by folate: 14, 9
- Glycine, serine and threonine metabolism: 12, 12
- Phenylalanine, tyrosine and tryptophan biosynthesis: 12, 13
- Amino sugar and nucleotide sugar metabolism: 12, 11
- Arginine and proline metabolism: 12, 11
- Nicotinate and nicotinamide metabolism: 10, 13
- Folate biosynthesis: 9, 4
- Starch and sucrose metabolism: 9, 12
- Porphyrin and chlorophyll metabolism: 9, 10
- Pantothenate and CoA biosynthesis: 9, 6
- Alanine, aspartate and glutamate metabolism: 9, 13
- Peptidoglycan biosynthesis: 8, 7
- Phenylalanine metabolism: 7, 8
- Thiamine metabolism: 7, 5
- Ubiquinone and other terpenoid-quinone biosynthesis: 7, 4
- Fructose and mannose metabolism: 7, 7
- Sphingolipid metabolism: 6, 4
- Glycerophospholipid metabolism: 6, 5
- Streptomycin biosynthesis: 6, 8
- Drug metabolism - other enzymes: 6, 5
- Galactose metabolism: 5, 7
- Terpenoid backbone biosynthesis: 5, 3
- Propanoate metabolism: 5, 6
- Riboflavin metabolism: 4, 3
- Butanoate metabolism: 4, 3
- Valine, leucine and isoleucine degradation: 4, 3
- Glycerolipid metabolism: 4, 6
- Drug metabolism - cytochrome P450: 4, 2
- Pyruvate metabolism: 4, 4
- Tyrosine metabolism: 4, 4
- Selenocompound metabolism: 4, 8
- Glyoxylate and dicarboxylate metabolism: 3, 5
- Nitrogen metabolism: 3, 5
- Taurine and hypotaurine metabolism: 3, 2
- Aminobenzoate degradation: 3, 3
- Valine, leucine and isoleucine biosynthesis: 3, 3
- Citrate cycle (TCA cycle): 3, 3
- Carbon fixation in photosynthetic organisms: 3, 4
- Lysine biosynthesis: 3, 6
- D-Glutamine and D-glutamate metabolism: 3, 5
- Vitamin B6 metabolism: 3, 2
- Pentose and glucuronate interconversions: 2, 3
- Chloroalkane and chloroalkene degradation: 2, 3
- Tryptophan metabolism: 2, 3
- Biotin metabolism: 2, 2
- D-Alanine metabolism: 2, 3
- Naphthalene degradation: 2, 2
- Fatty Acid Degradation: 2, 3
- Methane metabolism: 2, 2
- Cyanoamino acid metabolism: 2, 1
- Aminoacyl-tRNA biosynthesis: 2, 3
- Inositol phosphate metabolism: 2, 1
- Glutathione metabolism: 2, 1
- pyoverdine I biosynthesis: 2, 0
- archaetidylserine and archaetidylethanolamine biosynthesis: 2, 0
- Carotenoid biosynthesis: 2, 0
- hypotaurine degradation: 2, 0
- lactose degradation II: 1, 1
- cyanate degradation: 1, 1
- Butirosin and neomycin biosynthesis: 1, 1
- Styrene degradation: 1, 2
- Biosynthesis of ansamycins: 1, 2
- superpathway of seleno-compound metabolism: 1, 2
- molybdenum cofactor biosynthesis: 1, 2
- Glycosphingolipid biosynthesis - ganglio series: 1, 3
- Phenylpropanoid biosynthesis: 1, 1
- Ascorbate and aldarate metabolism: 1, 1
- Steroid hormone biosynthesis: 1, 1
- Retinol metabolism: 1, 1
- N-Glycan biosynthesis: 1, 1
- enterobacterial common antigen biosynthesis: 1, 1
- Fatty acid elongation: 1, 1
- Chlorocyclohexane and chlorobenzene degradation: 1, 1
- S-methyl-5'-thioadenosine degradation III: 1, 1
- Synthesis and degradation of ketone bodies: 1, 1
- Histidine metabolism: 1, 1
- Limonene and pinene degradation: 1, 1
- Caprolactam degradation: 1, 1
- Sulfur metabolism: 1, 1
- poly(ribitol phosphate) wall teichoic acid biosynthesis I (B. subtilis): 1, 0
- indole-3-acetate degradation: 1, 0
- nitrogen fixation I (ferredoxin): 1, 0
- L-methionine biosynthesis IV (archaea): 1, 0
- fructoselysine and psicoselysine degradation: 1, 0
- cellulose degradation I (cellulosome): 1, 0
- L-proline biosynthesis II (from arginine): 1, 0
- superpathway of phospholipid biosynthesis I (bacteria): 1, 0
- assimilatory sulfate reduction II: 1, 0
- superpathway of ergosterol biosynthesis I: 1, 0
- iron reduction and absorption: 1, 0
- hydrogen production I: 1, 0

Biomass reaction Biomass Reaction: 0.4 Protein biosynthesis + 0.15 RNA transcription + 0.05 DNA replication + 0.05 Lipid + 0.2 Cell Wall polymer + 0.2 Cofactor Pool + 20 H2O + 20 ATP => Biomass + 20 ADP + 20 Phosphate